SO4tex (BioSystemsUM/BioISO): Glycolysis/Gluconeogenesis
Organism: Escherichia coli str. K-12 substr. MG1655
22 reactions and 33 genes.

- D-Glycerate 2-phosphate ⇌ H2O + Phosphoenolpyruvate in the cytoplasm. enolase (EC 4.2.1.11), encoded by eno.
- ADP + H+ + Phosphoenolpyruvate → ATP + Pyruvate in the cytoplasm. pyruvate kinase (EC 2.7.1.40), encoded by pykA or pykF.
- CoA + NAD+ + Pyruvate → Acetyl-CoA + CO2 + NADH in the cytoplasm. pyruvate dehydrogenase (EC 1.2.1, 1.2.1.51, 1.2.4.1), encoded by aceE and aceF and lpd.
- ATP + H2O + Pyruvate → AMP + 2 H+ + Phosphoenolpyruvate + Phosphate in the cytoplasm. phosphoenolpyruvate synthase (EC 2.7.9.2), encoded by ppsA.
- D-Glucose 1-phosphate + H2O → D-Glucose + Phosphate in the periplasm. Glucose-1-phosphatase (EC 3.1.3.10), encoded by agp.
- D-Glycerate 2-phosphate ⇌ 3-Phospho-D-glycerate in the cytoplasm. phosphoglycerate mutase (EC 5.4.2.1), encoded by gpmM or ytjC or gpmA.
- 3-Phospho-D-glycerate + ATP ⇌ 3-Phospho-D-glyceroyl phosphate + ADP in the cytoplasm. phosphoglycerate kinase (EC 2.7.2.3), encoded by pgk.
- Glyceraldehyde 3-phosphate + NAD+ + Phosphate ⇌ 3-Phospho-D-glyceroyl phosphate + H+ + NADH in the cytoplasm. glyceraldehyde-3-phosphate dehydrogenase (EC 1.2.1.12), encoded by gapA.
- D-Fructose 6-phosphate ⇌ Dihydroxyacetone + Glyceraldehyde 3-phosphate in the cytoplasm. fructose 6-phosphate aldolase (EC 4.1.2), encoded by fsaA or fsaB.
- D-Fructose 1,6-bisphosphate ⇌ Dihydroxyacetone phosphate + Glyceraldehyde 3-phosphate in the cytoplasm. fructose-bisphosphate aldolase (EC 4.1.2.13), encoded by fbaB or ydjI or fbaA.
- Dihydroxyacetone phosphate ⇌ Glyceraldehyde 3-phosphate in the cytoplasm. triose-phosphate isomerase (EC 5.3.1.1), encoded by tpiA.
- D-Fructose 1,6-bisphosphate + H2O → D-Fructose 6-phosphate + Phosphate in the cytoplasm. fructose-bisphosphatase (EC 3.1.3.11), encoded by glpX or fbp or yggF.
- ATP + D-Fructose 6-phosphate → ADP + D-Fructose 1,6-bisphosphate + H+ in the cytoplasm. phosphofructokinase (EC 2.7.1.11), encoded by pfkA or pfkB.
- D-Glucose 6-phosphate ⇌ D-Fructose 6-phosphate in the cytoplasm. glucose-6-phosphate isomerase (EC 5.3.1.9), encoded by pgi.
- D-Glucose 6-phosphate + H2O → D-Glucose + Phosphate in the cytoplasm. glucose-6-phosphate phosphatase (EC 3.1.3.9), encoded by ybiV.
- ATP + D-Glucose → ADP + D-Glucose 6-phosphate + H+ in the cytoplasm. hexokinase (D-glucose:ATP) (EC 2.7.1.1), encoded by glk.
- Glycogen → branching glycogen in the cytoplasm. 1,4-alpha-glucan branching enzyme (glycogen -> bglycogen) (EC 2.4.1.18), encoded by glgB.
- branching glycogen + Phosphate → D-Glucose 1-phosphate in the cytoplasm. glycogen phosphorylase (EC 2.4.1.1), encoded by malP or glgP.
- ATP + D-Glucose 1-phosphate + H+ → ADPglucose + Diphosphate in the cytoplasm. glucose-1-phosphate adenylyltransferase (EC 2.7.7.27), encoded by glgC.
- ADPglucose → ADP + Glycogen + H+ in the cytoplasm. glycogen synthase (ADPGlc) (EC 2.4.1.21), encoded by glgA.
- Glycogen + Phosphate → D-Glucose 1-phosphate in the cytoplasm. glycogen phosphorylase (EC 2.4.1.1), encoded by glgP or malP.
- branching glycogen → Glycogen in the cytoplasm. glycogen debranching enzyme (bglycogen -> glycogen) (EC 2.4.1.18), encoded by glgX.